One subsystem of Pantoea.dispersa_7_model (LanCong07/maize), a genome-scale metabolic model of Pantoea dispersa: 29 reactions.
The model file names no subsystems; reactions are grouped by the subsystem or pathway that their identifiers have in BiGG, VMH, KEGG or MetaCyc, so a group may be only a fragment of its pathway.

1. Acetate reversible transport via proton symport
   Acetate [cytosol] + H+ [extracellular space] → Acetate [extracellular space] + H+ [cytosol]

2. AMP transport inout via proton symport
   AMP [extracellular space] + H+ [extracellular space] → AMP [cytosol] + H+ [cytosol]

3. CMP transport inout via proton symport
   CMP [extracellular space] + H+ [extracellular space] → CMP [cytosol] + H+ [cytosol]

4. Cobalt transport via ABC system
   ATP [cytosol] + Co2+ [extracellular space] + H2O [cytosol] → ADP [cytosol] + Co2+ [cytosol] + H+ [cytosol] + Phosphate [cytosol]

5. L cystine transport via ABC system
   ATP [cytosol] + L-Cystathionine [extracellular space] + H2O [cytosol] → ADP [cytosol] + L-Cystathionine [cytosol] + H+ [cytosol] + Phosphate [cytosol]

6. L-cysteine transport via ABC system, EC 3.6.3.21
   ATP [cytosol] + L-Cysteine [extracellular space] + H2O [cytosol] → ADP [cytosol] + L-Cysteine [cytosol] + H+ [cytosol] + Phosphate [cytosol]

7. Copper transport via ABC system, EC 3.6.3.4
   ATP [cytosol] + Copper [extracellular space] + H2O [cytosol] → ADP [cytosol] + Copper [cytosol] + H+ [cytosol] + Phosphate [cytosol]

8. DTMP transport inout via proton symport
   DTMP [extracellular space] + H+ [extracellular space] → DTMP [cytosol] + H+ [cytosol]

9. Fructose 6 phosphate transport via phosphate antiport
   D-Fructose 6-phosphate [extracellular space] + 2 Phosphate [cytosol] → D-Fructose 6-phosphate [cytosol] + 2 Phosphate [extracellular space]

10. Folate transport via proton simport
   Folate [extracellular space] + H+ [extracellular space] → Folate [cytosol] + H+ [cytosol]

11. Tripeptide transport
   ATP [cytosol] + Glycine-glycine-glutamine tripeptide [extracellular space] + H2O [cytosol] → ADP [cytosol] + Glycine-glycine-glutamine tripeptide [cytosol] + H+ [cytosol] + Phosphate [cytosol]

12. GMP transport inout via proton symport
   GMP [extracellular space] + H+ [extracellular space] → GMP [cytosol] + H+ [cytosol]

13. L histidine reversible transport via proton symport
   H+ [extracellular space] + L-Histidine [extracellular space] → H+ [cytosol] + L-Histidine [cytosol]

14. L-isoleucine transport via ABC system
   ATP [cytosol] + H2O [cytosol] + L-Isoleucine [extracellular space] → ADP [cytosol] + H+ [cytosol] + L-Isoleucine [cytosol] + Phosphate [cytosol]

15. Potassium ABC transporter, EC 3.6.3.10, 3.6.3.12
   ATP [cytosol] + H2O [cytosol] + Potassium [extracellular space] → ADP [cytosol] + H+ [cytosol] + Potassium [cytosol] + Phosphate [cytosol]

16. L leucine reversible transport via proton symport
   H+ [extracellular space] + L-Leucine [extracellular space] → H+ [cytosol] + L-Leucine [cytosol]

17. L-methionine transport via ABC system
   ATP [cytosol] + H2O [cytosol] + L-Methionine [extracellular space] → ADP [cytosol] + H+ [cytosol] + L-Methionine [cytosol] + Phosphate [cytosol]

18. Magnesium transport via ABC system, EC 3.6.3.2
   ATP [cytosol] + H2O [cytosol] + Magnesium [extracellular space] → ADP [cytosol] + H+ [cytosol] + Magnesium [cytosol] + Phosphate [cytosol]

19. Manganese transport via ABC system, EC 3.6.3.35
   ATP [cytosol] + H2O [cytosol] + Manganese [extracellular space] → ADP [cytosol] + H+ [cytosol] + Manganese [cytosol] + Phosphate [cytosol]

20. Inorganic diphosphatase (sodium translocation)
   H2O [cytosol] + Sodium [cytosol] + Diphosphate [cytosol] → H+ [cytosol] + Sodium [extracellular space] + 2 Phosphate [cytosol]

21. Riboflavin transport in via proton symport
   H+ [extracellular space] + Riboflavin C17H20N4O6 [extracellular space] → H+ [cytosol] + Riboflavin C17H20N4O6 [cytosol]

22. Sulfate transport via ABC system, EC 3.6.3.25
   ATP [cytosol] + H2O [cytosol] + Sulfate [extracellular space] → ADP [cytosol] + H+ [cytosol] + Phosphate [cytosol] + Sulfate [cytosol]

23. L valine reversible transport via proton symport
   H+ [extracellular space] + L-Valine [extracellular space] → H+ [cytosol] + L-Valine [cytosol]

24. Zinc transport via ABC system, EC 3.6.3.5
   ATP [cytosol] + H2O [cytosol] + Zinc [extracellular space] → ADP [cytosol] + H+ [cytosol] + Phosphate [cytosol] + Zinc [cytosol]

Boundary reactions, extracellular space, both ways: Coenzyme A; Chloride; 1-deoxy-D-xylulose; D-Fructose 6-phosphate; Iron (Fe3+).

Subsystem: Transport